Terpenoid backbone biosynthesis in an organism or community that the file does not name
Subsystem of GCF_964062635.1_Pediococcus_ethanolidurans_CIRM-BIA2669_protein_gapfilled_noO2_appliedMedium (Shinzen31/models_gapfilled), a genome-scale metabolic model of an organism or community that the file does not name. It holds 6 reactions and 6 genes.
The model file names no subsystems; reactions are grouped by the subsystem or pathway that their identifiers have in BiGG, VMH, KEGG or MetaCyc, so a group may be only a fragment of its pathway.

reaction | equation | compartment | EC | gene rule | PMID
rxn01501_c0: (R)-Mevalonate:NADP+ oxidoreductase (CoA acylating) | HMG-CoA + 2 NADPH + 2 H+ => Mevalonic acid + 2 NADP + CoA | cytosol | 1.1.1.34 | WP_260365756.1 | -
rxn01607_c0: ATP:(R)-mevalonate 5-phosphotransferase | ATP + Mevalonic acid => ADP + H+ + 5-phosphomevalonate | cytosol | 2.7.1.36 | WP_216754030.1 | -
rxn02322_c0: ATP:(R)-5-phosphomevalonate phosphotransferase | 5-phosphomevalonate + ATP + H+ => ADP + 5-diphosphomevalonate | cytosol | 2.7.4.2 | WP_216754046.1 | -
rxn00829_c0: ATP:(R)-5-diphosphomevalonate carboxy-lyase (adding ATP; isopentenyl-diphosphate-forming) | 5-diphosphomevalonate + ATP => Isopentenyldiphosphate + ADP + Phosphate + CO2 | cytosol | 4.1.1.33 | WP_216754029.1 | -
rxn01466_c0: Geranyl-diphosphate:isopentenyl-diphosphate geranyltrans-transferase | Geranyldiphosphate + Isopentenyldiphosphate => Farnesyldiphosphate + PPi + H+ | cytosol | 2.5.1.10 | WP_216762652.1 | -
rxn00830_c0: Isopentenyl-diphosphate delta3-delta2-isomerase | Isopentenyldiphosphate <=> DMAPP | cytosol | 5.3.3.2 | WP_216754028.1 | -

Genes: WP_216754029.1, WP_216762652.1, WP_216754046.1, WP_260365756.1, WP_216754028.1, WP_216754030.1